One subsystem of AGORA2 Escherichia coli O104 H4 str 11 4632 C5, a genome-scale metabolic model of Escherichia coli O104 H4 str 11 4632 C5, version 2.01: 7 reactions and 7 genes.

reaction | equation | compartment | EC | gene rule | PMID
CMP-N-acetylneuraminate:alpha-N-acetylneuraminyl-2,3-beta-D-galactoside alpha-2,8-N-acetylneuraminyltransferase | CMP-N-acetyl-beta-neuraminate(2-) + alpha-N-acetylneuraminosyl-(2->3)-beta-D-galactosyl-(1->4)-beta-D-glucosylceramide(1-) <-> CMP + GD3 + H+ | cytosol | - | WP_000347235.1 or EUOG_RS15100 | -
CMP-N-acetylneuraminate:alpha-N-acetylneuraminyl-2,3-beta-D-galactoside alpha-2,8-N-acetylneuraminyltransferase | alpha-N-Acetylneuraminyl-2,3-beta-D-galactosyl-R + CMP-N-acetyl-beta-neuraminate(2-) <-> alpha-N-Acetylneuraminyl-2,8-alpha-N-acetylneuraminyl-2,3-beta-D- galactosyl-R + CMP + H+ | cytosol | - | EUOG_RS15100 or WP_000347235.1 | -
Acylneuraminyl hydrolase | N-acetylneuraminate + GT1b <-> GQ1 + H2O | cytosol | - | WP_000871517.1 | -
Acylneuraminyl hydrolase | N-acetylneuraminate + D-galactosyl-N-acylsphingosine + H+ <-> N-Acetylneuraminyl-Galactosylceramide + H2O | cytosol | - | WP_000871517.1 | -
beta-L-galactose-1-phosphate phosphohydrolase | D-galactopyranose 1-phosphate + H2O <-> L-Galactose + phosphate | cytosol | - | WP_001299673.1 | -
D-Galactosyl-N-acetyl-D-galactosaminyl-(N-acetylneuraminyl)-D- galactosyl-D-glucosylceramide galactohydrolase | ganglioside GM1 + H2O <-> N-Acetyl-D-galactosaminyl-1,4-beta-N-acetylneuraminyl-2,3-alpha-D- galactosyl-1,4-beta-D-glucosylceramide + D-Galactose | cytosol | - | EUOG_RS15435 | -
UDP-alpha-D-galactose:D-galactosyl-(1->4)-beta-D-glucosyl-R 3-beta-galactosyltransferase | D-Galactosyl-1,4-beta-D-glucosyl-R + UDP-D-galactose(2-) <-> D-Galactosyl-1,3-beta-D-galactosyl-1,4-beta-D-glucosyl-R + H+ + UDP | cytosol | - | EUOG_RS16335 or WP_000139667.1 | -

Genes: WP_000347235.1, EUOG_RS15100, WP_000871517.1, WP_001299673.1, EUOG_RS15435, EUOG_RS16335, WP_000139667.1

Subsystem: N-glycan degradation